Gut microbiome atlas model msp_1794: Purine metabolism
Organism: Haemophilus paraphrohaemolyticus (metagenomic species pangenome msp_1794)
68 reactions.
The model file names no subsystems; reactions are grouped by the subsystem or pathway that their identifiers have in BiGG, VMH, KEGG or MetaCyc, so a group may be only a fragment of its pathway.

1. ATP phosphohydrolase (protein-secreting) (rxn00062), EC 3.6.1.3, 3.6.1.5, 3.6.1.8, 3.6.1.15, 3.6.3.1, 3.6.3.2, 3.6.3.3, 3.6.3.4, 3.6.3.5, 3.6.3.6, 3.6.3.7, 3.6.3.8, 3.6.3.9, 3.6.3.10, 3.6.3.11, 3.6.3.12, 3.6.3.14, 3.6.3.15, 3.6.3.16, 3.6.3.17, 3.6.3.18, 3.6.3.19, 3.6.3.20, 3.6.3.21, 3.6.3.22, 3.6.3.23, 3.6.3.24, 3.6.3.25, 3.6.3.26, 3.6.3.27, 3.6.3.28, 3.6.3.29, 3.6.3.30, 3.6.3.31, 3.6.3.32, 3.6.3.33, 3.6.3.34, 3.6.3.35, 3.6.3.36, 3.6.3.37, 3.6.3.38, 3.6.3.39, 3.6.3.40, 3.6.3.41, 3.6.3.42, 3.6.3.43, 3.6.3.44, 3.6.3.46, 3.6.3.47, 3.6.3.48, 3.6.3.49, 3.6.3.50, 3.6.3.51, 3.6.3.52, 3.6.3.53, 3.6.4.1, 3.6.4.2, 3.6.4.3, 3.6.4.4, 3.6.4.5, 3.6.4.6, 3.6.4.7, 3.6.4.8, 3.6.4.9, 3.6.4.10, 3.6.4.11, 3.6.1.-
   H2O + ATP => ADP + Phosphate + H+  (cytosol)

2. ATP pyrophosphohydrolase (rxn00063), EC 3.6.1.8
   H2O + ATP => PPi + AMP  (cytosol)

3. ATP pyrophosphate-lyase (cyclizing) (rxn00065), EC 4.6.1.1
   ATP => PPi + cAMP  (cytosol)

4. Adenosine 3',5'-phosphate 5'-nucleotidohydrolase (rxn00140), EC 3.1.4.17
   H2O + cAMP => AMP  (cytosol)

5. P1,P4-Bis(5'-nucleosyl)-tetraphosphate nucleotidebisphosphohydrolase (rxn00095), EC 3.6.1.41
   H2O + AppppA => 2 ADP  (cytosol)

6. ATP:AMP phosphotransferase (rxn00097), EC 2.7.4.3
   ATP + AMP <=> 2 ADP  (cytosol)

7. ATP:carbamate phosphotransferase (rxn00114), EC 2.7.2.2
   ATP + CO2 + NH3 <=> ADP + H+ + Carbamoylphosphate  (cytosol)

8. AMP phosphoribohydrolase (rxn00131), EC 3.2.2.4
   H2O + AMP <=> ribose-5-phosphate + Adenine  (cytosol)

9. AMP:pyrophosphate phosphoribosyltransferase (rxn00139), EC 2.4.2.7, 2.4.2.8
   PRPP + Adenine => PPi + AMP  (cytosol)

10. Adenosine:orthophosphate ribosyltransferase (rxn01138), EC 2.4.2.1
   Phosphate + H+ + Adenosine <=> Adenine + Ribose 1-phosphate  (cytosol)

11. Deoxyadenosine:orthophosphate ribosyltransferase (rxn01859), EC 2.4.2.1, 2.4.2.4
   Phosphate + H+ + Deoxyadenosine <=> Adenine + deoxyribose-1-phosphate  (cytosol)

12. Deoxyguanosine:orthophosphate ribosyltransferase (rxn01446), EC 2.4.2.1, 2.4.2.4
   Phosphate + H+ + Deoxyguanosine <=> Guanine + deoxyribose-1-phosphate  (cytosol)

13. GMP:pyrophosphate phosphoribosyltransferase (rxn00915), EC 2.4.2.7, 2.4.2.8, 2.4.2.22
   PRPP + Guanine => PPi + GMP  (cytosol)

14. ATP:(d)GMP phosphotransferase (rxn00239), EC 2.7.4.8
   ATP + GMP <=> ADP + GDP  (cytosol)

15. Guanosine 5'-monophosphate phosphohydrolase (rxn00913), EC 3.1.3.5, 3.1.3.5
   H2O + GMP => Phosphate + H+ + Guanosine  (cytosol)

16. guanosine:orthophosphate ribosyltransferase (rxn01548), EC 2.4.2.1, 2.4.2.15
   Phosphate + H+ + Guanosine <=> Guanine + Ribose 1-phosphate  (cytosol)

17. inosine:orthophosphate ribosyltransferase (rxn01358), EC 2.4.2.1, 2.4.2.15
   Phosphate + H+ + Inosine <=> HYXN + Ribose 1-phosphate  (cytosol)

18. IMP:pyrophosphate phosphoribosyltransferase (rxn00836), EC 2.4.2.8
   PRPP + HYXN => PPi + IMP  (cytosol)

19. Inosine 5'-monophosphate phosphohydrolase (rxn00831), EC 3.1.3.5, 3.1.3.5
   H2O + IMP => Phosphate + H+ + Inosine  (cytosol)

20. IMP 1,2-hydrolase (decyclizing) (rxn00832), EC 3.5.4.10
   H2O + IMP <=> FAICAR  (cytosol)

21. IMP:NAD+ oxidoreductase (rxn00834), EC 1.1.1.205
   H2O + NAD + IMP <=> NADH + H+ + XMP  (cytosol)

22. Xanthosine-5'-phosphate:ammonia ligase (AMP-forming) (rxn00916), EC 6.3.4.1, 6.3.5.2
   ATP + NH3 + XMP <=> PPi + AMP + H+ + GMP  (cytosol)

23. Xanthosine-5'-phosphate:L-glutamine amido-ligase (AMP-forming) (rxn00917), EC 6.3.5.2
   H2O + ATP + L-Glutamine + XMP => PPi + AMP + L-Glutamate + H+ + GMP  (cytosol)

24. Xanthosine 5'-phosphate phosphohydrolase (rxn01961), EC 3.1.3.5, 3.1.3.5
   H2O + XMP => Phosphate + H+ + Xanthosine  (cytosol)

25. Xanthosine:orthophosphate ribosyltransferase (rxn01649), EC 2.4.2.1
   Phosphate + H+ + Xanthosine <=> XAN + Ribose 1-phosphate  (cytosol)

26. XMP:pyrophosphate phosphoribosyltransferase (rxn01544), EC 2.4.2.22, 2.4.2.8
   PRPP + XAN => PPi + XMP  (cytosol)

27. IMP:L-aspartate ligase (GDP-forming) (rxn00838), EC 6.3.4.4
   GTP + L-Aspartate + IMP <=> Phosphate + GDP + 2 H+ + Adenylosuccinate  (cytosol)

28. N6-(1,2-Dicarboxyethyl)AMP AMP-lyase (rxn00800), EC 4.3.2.2
   Adenylosuccinate <=> AMP + Fumarate  (cytosol)

29. 1-(5'-Phosphoribosyl)-5-amino-4-(N-succinocarboxamide)-imidazole (rxn03136), EC 4.3.2.2
   SAICAR <=> Fumarate + AICAR  (cytosol)

30. 10-Formyltetrahydrofolate:5'-phosphoribosyl-5-amino-4- (rxn03137), EC 2.1.2.3
   10-Formyltetrahydrofolate + AICAR => Tetrahydrofolate + FAICAR  (cytosol)

31. Deoxyinosine:orthophosphate ribosyltransferase (rxn01985), EC 2.4.2.1, 2.4.2.4
   Phosphate + H+ + Deoxyinosine <=> HYXN + deoxyribose-1-phosphate  (cytosol)

32. Adenosine 5'-monophosphate phosphohydrolase (rxn00132), EC 3.1.3.5, 3.1.3.5
   H2O + AMP => Phosphate + H+ + Adenosine  (cytosol)

33. ATP:nucleoside-diphosphate phosphatransferase (rxn00237), EC 2.7.4.6
   ATP + GDP <=> ADP + GTP  (cytosol)

34. ATP:nucleoside-diphosphate phosphatransferase (rxn00238), EC 2.7.4.6
   ATP + NDP <=> ADP + NTP  (cytosol)

35. Guanosine 5'-triphosphate pyrophosphohydrolase (rxn00301), EC 3.6.1.8, 3.6.1.19
   H2O + GTP => PPi + GMP  (cytosol)

36. ATP:GTP 3'-pyrophosphotransferase (rxn00303), EC 2.7.6.5
   ATP + GTP => AMP + Guanosine 5'-triphosphate,3'-diphosphate  (cytosol)

37. Guanosine 3'-diphosphate 5'-triphosphate 5'-phosphohydrolase (rxn02449), EC 3.6.1.11, 3.6.1.40
   H2O + Guanosine 5'-triphosphate,3'-diphosphate => Phosphate + H+ + Guanosine 3',5'-bis(diphosphate)  (cytosol)

38. Guanosine-3',5'-bis(diphosphate) 3'-pyrophosphohydrolase (rxn00242), EC 3.1.7.2
   H2O + Guanosine 3',5'-bis(diphosphate) => PPi + GDP  (cytosol)

39. GTP:pyruvate O2-phosphotransferase (rxn00304), EC 2.7.1.40
   GDP + Phosphoenolpyruvate => Pyruvate + GTP  (cytosol)

40. GTP pyrophosphate-lyase (cyclizing) (rxn00307), EC 4.6.1.1, 4.6.1.2
   GTP => PPi + cGMP  (cytosol)

41. 3'-Phosphoadenylylsulfate nucleotidohydrolase (rxn00359), EC 3.6.1.9, 3.6.2.2
   H2O + 3-phosphoadenylylsulfate => Adenosine 3-5-bisphosphate + Sulfate + H+  (cytosol)

42. ATP:nucleoside-diphosphate phosphatransferase (rxn00515), EC 2.7.4.6
   ATP + IDP <=> ADP + ITP  (cytosol)

43. Inosine 5'-triphosphate pyrophosphohydrolase (rxn00514), EC 3.6.1.8, 3.6.1.19
   H2O + ITP => PPi + IMP  (cytosol)

44. ADPribose ribophosphohydrolase (rxn00775), EC 3.6.1.13
   H2O + ADPribose => AMP + ribose-5-phosphate  (cytosol)

45. 5-Phosphoribosylamine:pyrophosphate phosphoribosyltransferase (rxn00790), EC 2.4.2.14
   H2O + L-Glutamine + PRPP => PPi + L-Glutamate + 5-Phosphoribosylamine  (cytosol)

46. 5-Phospho-D-ribosylamine:glycine ligase (ADP-forming) (rxn02895), EC 6.3.4.13
   ATP + Glycine + 5-Phosphoribosylamine => ADP + Phosphate + H+ + GAR  (cytosol)

47. 10-Formyltetrahydrofolate:5'-phosphoribosylglycinamide (rxn03004), EC 2.1.2.2
   10-Formyltetrahydrofolate + GAR => H+ + Tetrahydrofolate + N-Formyl-GAR  (cytosol)

48. 5'-Phosphoribosylformylglycinamide:L-glutamine amido-ligase (rxn03084), EC 6.3.5.3
   H2O + ATP + L-Glutamine + N-Formyl-GAR => ADP + Phosphate + L-Glutamate + H+ + 5'-Phosphoribosylformylglycinamidine  (cytosol)

49. 2-(Formamido)-N1-(5-phosphoribosyl)acetamidine cyclo-ligase (rxn02937), EC 6.3.3.1
   ATP + 5'-Phosphoribosylformylglycinamidine <=> ADP + Phosphate + H+ + AIR  (cytosol)

50. 5-amino-1-(5-phospho-D-ribosyl)imidazole:carbon-dioxide ligase (rxn05114), EC 6.3.4.18
   ATP + H2CO3 + AIR => ADP + Phosphate + 2 H+ + 5-phosphoribosyl-5-carboxyaminoimidazole  (cytosol)

51. XTP pyrophosphohydrolase (rxn01962), EC 3.6.1.19
   H2O + XTP => PPi + XMP  (cytosol)

52. ATP:nucleoside-diphosphate phosphatransferase (rxn02517), EC 2.7.4.6
   ATP + dIDP <=> ADP + dITP  (cytosol)

53. 2'-Deoxyinosine-5'-triphosphate pyrophosphohydrolase (rxn02518), EC 3.6.1.19
   H2O + dITP => PPi + dIMP  (cytosol)

54. 2',3'-Cyclic AMP 3'-nucleotidohydrolase (rxn02521), EC 3.1.4.16
   H2O + 2',3'-Cyclic AMP => 3'-AMP  (cytosol)

55. 3'-Adenosine monophosphate phosphohydrolase (rxn01139), EC 3.1.3.6
   H2O + 3'-AMP => Phosphate + H+ + Adenosine  (cytosol)

56. 1-(5'-Phosphoribosyl)-5-amino-4-imidazolecarboxamide:pyrophosphate (rxn03039), EC 2.4.2.7
   PRPP + 5-Amino-4-imidazolecarboxyamide => PPi + AICAR  (cytosol)

57. 1-(5-Phosphoribosyl)-5-amino-4-carboxyimidazole:L-aspartate ligase (rxn03147), EC 6.3.2.6
   ATP + L-Aspartate + 5'-Phosphoribosyl-4-carboxy-5-aminoimidazole => ADP + Phosphate + 2 H+ + SAICAR  (cytosol)

58. 2',3'-Cyclic GMP 3'-nucleotidohydrolase (rxn03483), EC 3.1.4.16
   H2O + 2',3'-Cyclic GMP => Gp  (cytosol)

59. Guanosine 3'-phosphate phosphohydrolase (rxn01549), EC 3.1.3.6
   H2O + Gp => Phosphate + H+ + Guanosine  (cytosol)

60. 5-carboxyamino-1-(5-phospho-D-ribosyl)imidazole carboxymutase (rxn05115), EC 5.4.99.18
   5'-Phosphoribosyl-4-carboxy-5-aminoimidazole => H+ + 5-phosphoribosyl-5-carboxyaminoimidazole  (cytosol)

61. Ribonucleotide reductase: GDP (rxn05233), EC 1.17.4.1
   GDP + trdrd => H2O + dGDP + trdox  (cytosol)

62. ATP:nucleoside-diphosphate phosphatransferase (rxn01353), EC 2.7.4.6
   ATP + dGDP <=> ADP + dGTP  (cytosol)

63. 2'-Deoxyguanosine 5'-triphosphate pyrophosphohydrolase (rxn01351), EC 3.6.1.19
   H2O + dGTP => PPi + dGMP  (cytosol)

64. 2'-Deoxyguanosine 5'-monophosphate phosphohydrolase (rxn01445), EC 3.1.3.5, 3.1.3.5
   H2O + dGMP => Phosphate + H+ + Deoxyguanosine  (cytosol)

65. dGTP triphosphohydrolase (rxn01352), EC 3.1.5.1
   H+ + Deoxyguanosine + Triphosphate => H2O + dGTP  (cytosol)

66. ATP:(d)GMP phosphotransferase (rxn01509), EC 2.7.4.12, 2.7.4.8
   ATP + dGMP <=> ADP + dGDP  (cytosol)

67. dATP:pyruvate O2-phosphotransferase (rxn01354), EC 2.7.1.40
   Phosphoenolpyruvate + dGDP => Pyruvate + dGTP  (cytosol)

68. Ribonucleotide reductase: GTP (rxn05234), EC 1.17.4.2
   GTP + trdrd => H2O + dGTP + trdox  (cytosol)